pyrimidine deoxyribonucleotides de novo biosynthesis I in an organism or community that the file does not name
Subsystem of bin_041 (David-Lee86/min-com-choc), a genome-scale metabolic model of an organism or community that the file does not name. It holds 9 reactions and 10 genes.

- UDP + a reduced thioredoxin => dUDP + an oxidized thioredoxin + H2O in the cytosol. UDPREDUCT-RXN, encoded by (bin_041_contig22_3361_3747_-) or (bin_041_contig22_2524_2946_-) or (bin_041_contig22_3006_3347_-).
- ATP + dUDP => ADP + dUTP in the cytosol. ATP:nucleoside-diphosphate phosphatransferase, encoded by bin_041_contig993_565_783_+.
- dUTP + H2O => H+ + dUMP + diphosphate in the cytosol. nucleotide diphosphatase, encoded by (bin_041_contig348_2614_2778_+) or (bin_041_contig348_2278_2592_+) or (bin_041_contig484_3600_3989_-) or (bin_041_contig82_1_285_+) or (bin_041_contig484_4333_4527_-).
- a 5,10-methylenetetrahydrofolate + dUMP => dTMP + a 7,8-dihydrofolate in the cytosol. 5,10-Methylenetetrahydrofolate:dUMP C-methyltransferase, encoded by bin_041_contig682_2269_2862_+.
- ATP + dTMP => ADP + dTDP in the cytosol. ATP:dTMP phosphotransferase, no gene assigned.
- ATP + dTDP => ADP + dTTP in the cytosol. ATP:nucleoside-diphosphate phosphatransferase, encoded by bin_041_contig993_565_783_+.
- H2O + CTP => H+ + phosphate + CDP in the cytosol. CTP diphosphohydrolase, no gene assigned.
- CDP + a reduced thioredoxin => dCDP + an oxidized thioredoxin + H2O in the cytosol. CDPREDUCT-RXN, encoded by (bin_041_contig22_3361_3747_-) or (bin_041_contig22_2524_2946_-) or (bin_041_contig22_3006_3347_-).
- ATP + dCDP => ADP + dCTP in the cytosol. ATP:nucleoside-diphosphate phosphatransferase, encoded by bin_041_contig993_565_783_+.